Streptomyces coelicolor A3(2) SEED model (ModelSEED/ProjectNotebooks): Pyridoxin (Vitamin B6) Biosynthesis
Organism: Streptomyces coelicolor A3(2)
5 reactions and 6 genes.

reaction | equation | compartment | EC | gene rule | PMID
rxn01331: D-erythrose 4-phosphate:NAD+ oxidoreductase | H2O + NAD + D-Erythrose4-phosphate <=> NADH + 2 H+ + 4-Phosphoerythronate | cytosol | 1.2.1.72 | peg.1914 | -
rxn00209: Pyridoxine 5-phosphate:oxygen oxidoreductase (deaminating) | O2 + Pyridoxine phosphate => Pyridoxal phosphate + H2O2 | cytosol | 1.4.3.5 | peg.4342 or peg.4373 | -
rxn03445: O-Phospho-4-hydroxy-L-threonine:2-oxoglutarate aminotransferase | 2-Oxoglutarate + 4-(Phosphonooxy)-threonine <=> L-Glutamate + 2-Oxo-3-hydroxy-4-phosphobutanoate | cytosol | 2.6.1.52 | peg.4321 | -
rxn00208: Pyridoxamine-5'-phosphate:oxygen oxidoreductase (deaminating) | H2O + O2 + Pyridoxamine phosphate => NH3 + Pyridoxal phosphate + H2O2 | cytosol | 1.4.3.5 | peg.4342 or peg.4373 | -
rxn05144 | L-Glutamine + Glyceraldehyde3-phosphate + D-Ribulose5-phosphate => 3 H2O + Phosphate + Pyridoxal phosphate + L-Glutamate + 2 H+ | cytosol | - | peg.1489 and peg.1490 | -

Genes: peg.1914, peg.4342, peg.4373, peg.4321, peg.1489, peg.1490